One subsystem of AGORA2 Escherichia coli DEC3A, a genome-scale metabolic model of Escherichia coli DEC3A, version 2.01: 5 reactions and 6 genes.

1. Dimethylallyltranstransferase, EC 2.5.1.1
   Dimethylallyl diphosphate + Isopentenyl diphosphate => Geranyl diphosphate + Diphosphate  (cytosol)
   Genes: unknown genes and (BD49_RS22955 or WP_000347215.1) and (BD49_RS06730 or WP_001047341.1)
   Rhea 22411; KEGG R01658; MetaNetX MNXR97512

2. Geranyltranstransferase, EC 2.5.1.10
   Geranyl diphosphate + Isopentenyl diphosphate => Farnesyl diphosphate + Diphosphate  (cytosol)
   Genes: unknown genes and (WP_001047341.1 or BD49_RS06730) and (WP_000347215.1 or BD49_RS22955)) or (BD49_RS22955 or WP_000347215.1)
   Rhea 19364; KEGG R02003; MetaNetX MNXR99634

3. Farnesyltranstransferase, EC 2.5.1.29
   Farnesyl diphosphate + Isopentenyl diphosphate => 2-trans,6-trans,10-trans-geranylgeranyl diphosphate(3-) + Diphosphate  (cytosol)
   Genes: BD49_RS06730 or WP_001047341.1
   MetaNetX MNXR55435

4. Farnesyltranstransferase (Trans, Trans, Cis-Geranylgeranyl Diphosphate-Generating), EC 2.5.1.-
   Farnesyl diphosphate + Isopentenyl diphosphate => Diphosphate + trans,trans,cis-Geranylgeranyl diphosphate  (cytosol)
   Genes: BD49_RS00160
   MetaNetX MNXR99666

5. Squalene epoxidase (nad[c])
   H+ + NADH + O2 + squalene => (S)-2,3-epoxysqualene + H2O + NAD+  (cytosol)
   Genes: WP_000649829.1
   MetaNetX MNXR4898

Genes: BD49_RS22955, WP_000347215.1, BD49_RS06730, WP_001047341.1, BD49_RS00160, WP_000649829.1

Subsystem: Cholesterol metabolism